A KEGG organism pathway
Organism: Geobacter sp. 60473 (Prokaryotes > Bacteria > Thermodesulfobacteriota > Geobacter)
The steps and any description are KEGG's general ones. This genome's genes are matched to them by orthology.
Only part of this genome's gene assignments is listed here.

Interactions and regulation (reference wiring, genes placed by orthology):
Key: -> activation, -| inhibition, => induced expression, =| repressed expression, --- binding, -+- dissociation, ..> indirect effect, -/- lost interaction, ... state change.
Orthophosphate is linked to phoR (relation type not given)

Genes:
cydB (GEO60473_10750): cytochrome bd ubiquinol oxidase subunit II [K00426; EC 7.1.1.7]
glnD (GEO60473_12700): [protein-PII] uridylyltransferase [K00990; EC 2.7.7.59]
kdpA (GEO60473_04960): potassium-transporting ATPase potassium-binding subunit [K01546]
kdpB (GEO60473_04950): potassium-transporting ATPase ATP-binding subunit [K01547; EC 7.2.2.6]
kdpC (GEO60473_04940): potassium-transporting ATPase KdpC subunit [K01548]
wecB (GEO60473_07080): UDP-N-acetylglucosamine 2-epimerase (non-hydrolysing) [K01791; EC 5.1.3.14]
glnA (GEO60473_12840): glutamine synthetase [K01915; EC 6.3.1.2]
flgM_1 (GEO60473_07660): negative regulator of flagellin synthesis FlgM [K02398]
flgM_2 (GEO60473_24670): negative regulator of flagellin synthesis FlgM [K02398]
GEO60473_09100: sigma-54 dependent transcriptional regulator [K02667]
rpoN (GEO60473_13380): RNA polymerase sigma-54 factor [K03092]
GEO60473_01360: MCP four helix bundle domain-containing protein [K03406]
GEO60473_07920: methyl-accepting chemotaxis protein [K03406]
GEO60473_18550: methyl-accepting chemotaxis protein [K03406]
GEO60473_21340: methyl-accepting chemotaxis protein [K03406]
GEO60473_23680: methyl-accepting chemotaxis protein [K03406]
GEO60473_26160: chemotaxis protein CheA [K03407; EC 2.7.13.3]
GEO60473_33530: chemotaxis protein CheA [K03407; EC 2.7.13.3]
csrA (GEO60473_24630): carbon storage regulator [K03563]
cybH (GEO60473_30020): Ni/Fe-hydrogenase 1 B-type cytochrome subunit [K03620]
GEO60473_03890: hydrogenase small subunit [K06282; EC 1.12.99.6]
msrP (GEO60473_02010): methionine sulfoxide reductase catalytic subunit [K07147; EC 1.8.-.-]
phoR (GEO60473_17880): two-component system, OmpR family, phosphate regulon sensor histidine kinase PhoR [K07636; EC 2.7.13.3]
GEO60473_10430: TolC family protein [K12340]

The pathway described above: Two-component system - Geobacter sp. 60473
KEGG pathway gec02020
Class: Environmental Information Processing > Signal transduction
